One subsystem of Lactobacillus crispatus strain UMNLC24 (Tjmoutinho/Lactobacillus), a genome-scale metabolic model of Lactobacillus crispatus: 4 reactions and 3 genes.
The model file names no subsystems; reactions are grouped by the subsystem or pathway that their identifiers have in BiGG, VMH, KEGG or MetaCyc, so a group may be only a fragment of its pathway.

reaction | equation | compartment | EC | gene rule | PMID
rxn04779 | H2O + H+ + Cyromazine ⇌ NH3 + N-Cyclopropylammeline | cytosol | 3.5.4.- | 47770__SBML_DOTWSBML_DOT__peg_._1429 | -
rxn04780 | H2O + H+ + N-Cyclopropylammeline ⇌ NH3 + N-Cyclopropylammelide | cytosol | 3.5.4.- | 47770__SBML_DOTWSBML_DOT__peg_._1429 | -
rxn04781 | H2O + H+ + N-Cyclopropylammelide ⇌ Cyanuric acid + Cyclopropylamine | cytosol | 3.5.4.- | 47770__SBML_DOTWSBML_DOT__peg_._1429 | -
biuret amidohydrolase | H2O + Biuret ⇌ NH3 + Allophanate | cytosol | 3.5.1.84 | 47770__SBML_DOTWSBML_DOT__peg_._1004 or 47770__SBML_DOTWSBML_DOT__peg_._2114 | -

Genes: 47770__SBML_DOTWSBML_DOT__peg_._1429, 47770__SBML_DOTWSBML_DOT__peg_._1004, 47770__SBML_DOTWSBML_DOT__peg_._2114

Subsystem: Atrazine degradation